SRR9220193.asm1 (Gibbons-Lab/2021_microbiome_course_data): Alternate Carbon Metabolism
Organism: an organism or community that the file does not name
112 reactions and 96 genes.
The model file names no subsystems; reactions are grouped by the subsystem or pathway that their identifiers have in BiGG, VMH, KEGG or MetaCyc, so a group may be only a fragment of its pathway.

reaction | equation | compartment | EC | gene rule | PMID
S-Propane-1,2-diol facilitated transport | (S)-Propane-1,2-diol [extracellular space] ⇌ (S)-Propane-1,2-diol [cytosol] | several | - | k141_111_7 or k141_23_76 | -
2-dehydro-D-gluconate reductase (NADH) | 2-Dehydro-D-gluconate + H+ + Nicotinamide adenine dinucleotide - reduced → D-Gluconate + Nicotinamide adenine dinucleotide | cytosol | - | k141_54_8 | -
5-keto-D-gluconate 5-reductase | D-Gluconate + Nicotinamide adenine dinucleotide ⇌ 5-Dehydro-D-gluconate + H+ + Nicotinamide adenine dinucleotide - reduced | cytosol | - | k141_23_18 | -
5-dehydro-D-gluconate reductase | 5-Dehydro-D-gluconate + H+ + Nicotinamide adenine dinucleotide phosphate - reduced → D-Gluconate + Nicotinamide adenine dinucleotide phosphate | cytosol | 1.1.1.69 | k141_23_18 or k141_29_28 | -
Gluconokinase | ATP + D-Gluconate → 6-Phospho-D-gluconate + ADP + H+ | cytosol | 2.7.1.12 | k141_90_18 | -
L-idonate 5-dehydrogenase | 5-Dehydro-D-gluconate + H+ + Nicotinamide adenine dinucleotide - reduced ⇌ L-Idonate + Nicotinamide adenine dinucleotide | cytosol | 1.1.1.264, 1.1.1.366 | - | -
2-dehydro-D-gluconate reductase (NADPH) | 2-Dehydro-D-gluconate + H+ + Nicotinamide adenine dinucleotide phosphate - reduced → D-Gluconate + Nicotinamide adenine dinucleotide phosphate | cytosol | 1.1.1.215 | k141_54_8 | -
Alpha-amylase (periplasm) | 1,4-alpha-D-glucan → Maltohexaose | periplasm | - | k141_114_46 | -
Arbutin 6-phosphate glucohydrolase | Arbutin 6-phosphate + H2O → D-Glucose 6-phosphate + Hydroquinone | cytosol | 3.2.1.86 | k141_10_15 or k141_34_56 or k141_34_57 or (k141_34_56 and k141_34_57) | -
Phosphoglucomutase | D-Glucose 1-phosphate ⇌ D-Glucose 6-phosphate | cytosol | 5.4.2.2, 5.4.2.5, 5.4.2.8 | k141_116_27 or k141_23_55 or k141_34_60 or k141_3_4 or k141_64_30 | -
N-acetylmuramate 6-phosphate hydrolase | N-acetylmuramate 6-phosphate + H2O → N-Acetyl-D-glucosamine 6-phosphate + D-Lactate | cytosol | 4.2.1.126 | k141_118_7 | -
N-acetylglucosamine-6-phosphate deacetylase | N-Acetyl-D-glucosamine 6-phosphate + H2O → Acetate + D-Glucosamine 6-phosphate | cytosol | 3.5.1.25 | k141_180_94 | -
Glucosamine-6-phosphate deaminase | D-Glucosamine 6-phosphate + H2O → D-Fructose 6-phosphate + Ammonium | cytosol | 3.5.99.6 | k141_111_23 | -
D-fructose 6-phosphate phosphatase | D-Fructose 6-phosphate + H2O → D-Fructose + Phosphate | cytosol | - | k141_111_11 or k141_112_47 or k141_86_30 | -
Hexokinase (D-fructose:ATP) | ATP + D-Fructose → ADP + D-Fructose 6-phosphate + H+ | cytosol | 2.7.1.1, 2.7.1.4 | k141_106_45 or k141_187_8 or k141_34_6 | -
Mannose-6-phosphate isomerase | D-Mannose 6-phosphate ⇌ D-Fructose 6-phosphate | cytosol | 5.3.1.8 | k141_106_46 | -
Sorbitol-6-phosphate dehydrogenase | Nicotinamide adenine dinucleotide + D-Sorbitol 6-phosphate ⇌ D-Fructose 6-phosphate + H+ + Nicotinamide adenine dinucleotide - reduced | cytosol | 1.1.1.140 | k141_29_28 | -
N-acetylmannosamine 6-phosphate epimerase | N-Acetyl-D-mannosamine 6-phosphate ⇌ N-Acetyl-D-glucosamine 6-phosphate | cytosol | 5.1.3.9 | k141_10_6 or k141_116_2 | -
Adenosine hydrolase | Adenosine + H2O → Adenine + D-Ribose | cytosol | 3.2.2.1, 3.2.2.7, 3.2.2.8 | k141_86_4 | -
Ribokinase | ATP + D-Ribose → ADP + H+ + Alpha-D-Ribose 5-phosphate | cytosol | 2.7.1.15 | k141_106_45 | -
Phosphopentomutase | Alpha-D-Ribose 1-phosphate ⇌ Alpha-D-Ribose 5-phosphate | cytosol | 5.4.2.2, 5.4.2.7 | k141_34_60 or k141_3_4 or k141_55_16 or k141_64_30 | -
Ribose 5-phosphate phosphatase | H2O + Alpha-D-Ribose 5-phosphate → Phosphate + D-Ribose | cytosol | - | k141_111_11 or k141_86_30 | -
Alcohol dehydrogenase (butanol) | Butanol + Nicotinamide adenine dinucleotide ⇌ Butanal + H+ + Nicotinamide adenine dinucleotide - reduced | cytosol | 1.1.1.- | k141_23_11 | -
Aldehyde dehydrogenase (butanal, NAD) | Butanal + H2O + Nicotinamide adenine dinucleotide → Butyrate (n-C4:0) + 2 H+ + Nicotinamide adenine dinucleotide - reduced | cytosol | - | k141_166_20 | -
Acetyl-CoA:butyrate-CoA transferase | Acetyl-CoA + Butyrate (n-C4:0) → Acetate + Butanoyl-CoA | cytosol | 2.8.3.8 | - | -
Aldehyde dehydrogenase (phenylacetaldehyde, NAD) | H2O + Nicotinamide adenine dinucleotide + Phenylacetaldehyde ⇌ 2 H+ + Nicotinamide adenine dinucleotide - reduced + Phenylacetic acid | cytosol | 1.2.1.39, 1.2.1.5 | k141_166_20 | -
Altronate hydrolase | D-Altronate → 2-Dehydro-3-deoxy-D-gluconate + H2O | cytosol | 4.2.1.7 | k141_187_18 | -
2-dehydro-3-deoxygluconokinase | 2-Dehydro-3-deoxy-D-gluconate + ATP → 2-Dehydro-3-deoxy-D-gluconate 6-phosphate + ADP + H+ | cytosol | 2.7.1.178, 2.7.1.45 | k141_10_23 or k141_29_26 | -
N-acetyl-D-mannosamine kinase | N-Acetyl-D-mannosamine + ATP → N-Acetyl-D-mannosamine 6-phosphate + ADP + H+ | cytosol | 2.7.1.60 | k141_100_2 or k141_34_6 | -
Arginine deiminase | L-Arginine + H2O → L-Citrulline + Ammonium | cytosol | 3.5.3.6 | k141_79_37 | -
L-ascorbate 6-phosphate lactonase | L-ascorbate-6-phosphate + H2O → 3-keto-L-gulonate-6-phosphate + H+ | cytosol | 3.1.1.- | k141_86_64 | -
3-keto-L-gulonate 6-phosphate decarboxylase | 3-keto-L-gulonate-6-phosphate + H+ → CO2 + L-Xylulose 5-phosphate | cytosol | 4.1.1.85 | k141_86_59 | -
L-xylulose 5-phosphate 3-epimerase | L-Xylulose 5-phosphate → L-Ribulose 5-phosphate | cytosol | 5.-.-.-, 5.1.3.22 | k141_86_58 | -
L-ribulose-phosphate 4-epimerase | L-Ribulose 5-phosphate ⇌ D-Xylulose 5-phosphate | cytosol | 5.1.3.4 | k141_75_38 or k141_86_57 | -
6-phospho-beta-glucosidase | 6-Phospho-beta-D-glucosyl-(1,4)-D-glucose + H2O → D-Glucose 6-phosphate + D-Glucose | cytosol | - | k141_186_26 or k141_34_56 or k141_34_57 | -
Cytidine hydrolase | Cytidine + H2O → Cytosine + D-Ribose | cytosol | 3.2.2.3, 3.2.2.8 | k141_86_4 | -
Diacetylchitobiose-6-phosphate hydrolase | Diacetylchitobiose-6-phosphate + H2O → N-Acetyl-D-glucosamine 6-phosphate + N-Acetyl-D-glucosamine | cytosol | - | k141_34_56 | -
2,5-diketo-D-gluconate reductase | 2,5-diketo-D-gluconate + H+ + Nicotinamide adenine dinucleotide phosphate - reduced → 2-Dehydro-L-gulonate + Nicotinamide adenine dinucleotide phosphate | cytosol | - | k141_186_13 or k141_49_117 or k141_60_30 or k141_67_25 | -
2-dehydro-L-gulonate reductase (NADH) | 2-Dehydro-L-gulonate + H+ + Nicotinamide adenine dinucleotide - reduced → L-Idonate + Nicotinamide adenine dinucleotide | cytosol | - | k141_54_8 | -
2-dehydro-L-gulonate reductase (NADPH) | 2-Dehydro-L-gulonate + H+ + Nicotinamide adenine dinucleotide phosphate - reduced → L-Idonate + Nicotinamide adenine dinucleotide phosphate | cytosol | - | k141_54_8 | -
2,5-diketo-D-gluconate reductase (NADH) | 2,5-diketo-D-gluconate + H+ + Nicotinamide adenine dinucleotide - reduced → 5-Dehydro-D-gluconate + Nicotinamide adenine dinucleotide | cytosol | - | k141_54_8 | -
2,5-diketo-D-gluconate reductase (NADPH) | 2,5-diketo-D-gluconate + H+ + Nicotinamide adenine dinucleotide phosphate - reduced → 5-Dehydro-D-gluconate + Nicotinamide adenine dinucleotide phosphate | cytosol | 1.1.1.215 | k141_54_8 | -
Deoxyribokinase | ATP + Deoxyribose → 2-Deoxy-D-ribose 5-phosphate + ADP + H+ | cytosol | 2.7.1.15 | k141_106_45 | -
Deoxyribose-phosphate aldolase | 2-Deoxy-D-ribose 5-phosphate → Acetaldehyde + Glyceraldehyde 3-phosphate | cytosol | 4.1.2.4 | k141_55_22 | -
Aldehyde dehydrogenase (acetaldehyde, NAD) | Acetaldehyde + H2O + Nicotinamide adenine dinucleotide → Acetate + 2 H+ + Nicotinamide adenine dinucleotide - reduced | cytosol | 1.2.1.3, 1.2.1.5 | k141_166_20 | -
Aldehyde dehydrogenase (acetaldehyde, NADP) | Acetaldehyde + H2O + Nicotinamide adenine dinucleotide phosphate → Acetate + 2 H+ + Nicotinamide adenine dinucleotide phosphate - reduced | cytosol | 1.2.1.-, 1.2.1.4, 1.2.1.5 | k141_166_20 or k141_66_4 | -
2-dehydro-3-deoxy-6-phosphogalactonate aldolase | 2-Dehydro-3-deoxy-D-galactonate 6-phosphate ⇌ Glyceraldehyde 3-phosphate + Pyruvate | cytosol | 4.1.2.21, 4.1.2.55 | k141_29_27 | -
Glyceraldehyde-3-phosphate phosphatase | Glyceraldehyde 3-phosphate + H2O → D-Glyceraldehyde + Phosphate | cytosol | - | k141_77_3 | -
Alcohol dehydrogenase (glycerol) | D-Glyceraldehyde + H+ + Nicotinamide adenine dinucleotide - reduced ⇌ Glycerol + Nicotinamide adenine dinucleotide | cytosol | 1.1.1.21, 1.1.1.72 | k141_129_24 or k141_23_11 or k141_92_62 | -
Glycerol dehydrogenase | Glycerol + Nicotinamide adenine dinucleotide → Dihydroxyacetone + H+ + Nicotinamide adenine dinucleotide - reduced | cytosol | 1.1.1.6 | k141_50_13 | -
Dihydroxyacetone phosphotransferase | Dihydroxyacetone + Phosphoenolpyruvate → Dihydroxyacetone phosphate + Pyruvate | cytosol | 2.7.1.121 | (k141_23_46 and k141_23_47) or (k141_131_53 and k141_131_54 and k141_23_46 and k141_23_47) or (k141_131_53 and k141_131_54 and k141_23_45 and k141_23_46 and k141_23_47) | -
Glycerol-3-phosphate dehydrogenase (NADP) | Glycerol 3-phosphate + Nicotinamide adenine dinucleotide phosphate ⇌ Dihydroxyacetone phosphate + H+ + Nicotinamide adenine dinucleotide phosphate - reduced | cytosol | 1.1.1.94 | k141_112_16 or k141_34_34 | -
Rhamnulose-1-phosphate aldolase | L-Rhamnulose 1-phosphate ⇌ Dihydroxyacetone phosphate + L-Lactaldehyde | cytosol | 4.1.2.19 | - | -
Tagatose-bisphosphate aldolase | D-Tagatose 1,6-biphosphate ⇌ Dihydroxyacetone phosphate + Glyceraldehyde 3-phosphate | cytosol | 4.1.2.40 | k141_15_6 or k141_50_4 | -
Lactaldehyde dehydrogenase | H2O + L-Lactaldehyde + Nicotinamide adenine dinucleotide → 2 H+ + L-Lactate + Nicotinamide adenine dinucleotide - reduced | cytosol | 1.2.1.22 | k141_166_20 | -
Glycerol kinase | ATP + Glycerol → ADP + Glycerol 3-phosphate + H+ | cytosol | 2.7.1.30 | k141_23_74 | -
Glycerol-3-phosphatase | Glycerol 3-phosphate + H2O → Glycerol + Phosphate | cytosol | 3.1.3.2, 3.1.3.21 | k141_111_11 or k141_112_47 | -
Phosphopentomutase 2 (deoxyribose) | 2-Deoxy-D-ribose 1-phosphate ⇌ 2-Deoxy-D-ribose 5-phosphate | cytosol | 5.4.2.7 | k141_55_16 | -
D-fructose 1-phosphate phosphatase | D-Fructose 1-phosphate + H2O → D-Fructose + Phosphate | cytosol | - | k141_86_30 | -
Beta-fructofuranosidase | H2O + Sucrose 6-phosphate → D-Fructose + D-Glucose 6-phosphate | cytosol | 3.2.1.26 | k141_134_12 | -
Fructose-1-phosphate kinase | ATP + D-Fructose 1-phosphate → ADP + D-Fructose 1,6-bisphosphate + H+ | cytosol | 2.7.1.56 | k141_142_14 or k141_50_5 | -
Glycerol-2-phosphate phosphatase | Glycerol 2-phosphate + H2O → Glycerol + Phosphate | cytosol | 3.1.3.19 | k141_180_50 | -
Galactarate dehydratase | D-Galactarate → 5-Dehydro-4-deoxy-D-glucarate + H2O | cytosol | 4.2.1.42 | k141_187_18 | -
5-dehydro-4-deoxyglucarate aldolase | 5-Dehydro-4-deoxy-D-glucarate → 2-Hydroxy-3-oxopropanoate + Pyruvate | cytosol | 4.1.2.20 | - | -
Tartronate semialdehyde reductase | 2-Hydroxy-3-oxopropanoate + H+ + Nicotinamide adenine dinucleotide - reduced ⇌ (R)-Glycerate + Nicotinamide adenine dinucleotide | cytosol | 1.1.1.60 | k141_131_50 | -
Galactonate dehydratase | D-Galactonate → 2-Dehydro-3-deoxy-D-galactonate + H2O | cytosol | 4.2.1.140, 4.2.1.6 | - | -
2-dehydro-3-deoxygalactonokinase | 2-Dehydro-3-deoxy-D-galactonate + ATP → 2-Dehydro-3-deoxy-D-galactonate 6-phosphate + ADP + H+ | cytosol | 2.7.1.178, 2.7.1.58 | - | -
A-galactosidase (melibiose) | H2O + Melibiose → D-Galactose + D-Glucose | cytosol | 3.2.1.22 | k141_142_29 | -
Galactokinase | ATP + D-Galactose ⇌ ADP + Alpha-D-Galactose 1-phosphate + H+ | cytosol | 2.7.1.6 | k141_23_22 or k141_3_22 | -
Galactitol-1-phosphate dehydrogenase | Galactitol 1-phosphate + Nicotinamide adenine dinucleotide ⇌ H+ + Nicotinamide adenine dinucleotide - reduced + D-Tagatose 6-phosphate | cytosol | 1.1.1.251 | k141_49_130 | -
Phosphofructokinase | ATP + D-Tagatose 6-phosphate → ADP + H+ + D-Tagatose 1,6-biphosphate | cytosol | 2.7.1.11, 2.7.1.144, 2.7.1.56 | k141_142_14 or k141_31_2 or k141_50_5 | -
Glucuronate isomerase (D-glucuronate) | D-Glucuronate ⇌ D-Fructuronate | cytosol | 5.3.1.12 | k141_187_17 | -
Glucuronate isomerase (D-galacturonate) | D-Galacturonate ⇌ D-Tagaturonate | cytosol | 5.3.1.12 | k141_187_17 | -
Tagaturonate reductase | D-Altronate + Nicotinamide adenine dinucleotide ⇌ H+ + Nicotinamide adenine dinucleotide - reduced + D-Tagaturonate | cytosol | 1.1.1.58 | k141_187_19 or k141_187_20 | -
Hydroxypyruvate reductase (NADH) | H+ + Hydroxypyruvate + Nicotinamide adenine dinucleotide - reduced → (R)-Glycerate + Nicotinamide adenine dinucleotide | cytosol | 1.1.1.26, 1.1.1.29, 1.1.1.81 | k141_173_24 or k141_27_6 or k141_54_8 | -
Hydroxypyruvate reductase (NADPH) | H+ + Hydroxypyruvate + Nicotinamide adenine dinucleotide phosphate - reduced → (R)-Glycerate + Nicotinamide adenine dinucleotide phosphate | cytosol | 1.1.1.79, 1.1.1.81 | k141_54_8 | -
Acetyl-CoA:hexanoate-CoA transferase | Acetyl-CoA + Hexanoate (n-C6:0) → Acetate + Hexanoyl-CoA (n-C6:0CoA) | cytosol | 2.8.3.8 | - | -
B-galactosidase | H2O + Lactose → D-Galactose + D-Glucose | cytosol | 3.2.1.108, 3.2.1.23 | k141_142_30 or k141_148_20 or k141_32_7 | -
B-galactosidase | H2O + Lactose → D-Galactose + D-Glucose | periplasm | 3.2.1.108, 3.2.1.23 | k141_32_7 | -
2-O-alpha-mannosyl-6-phosphate-D-glycerate hydrolase | H2O + 2(alpha-D-Mannosyl-6-phosphate)-D-glycerate → (R)-Glycerate + D-Mannose 6-phosphate | cytosol | 3.2.1.170 | k141_187_7 | -
Mannose 6-phosphate phosphatase | H2O + D-Mannose 6-phosphate → D-Mannose + Phosphate | cytosol | - | k141_111_11 or k141_77_3 or k141_86_30 | -
Hexokinase (D-mannose:ATP) | ATP + D-Mannose → ADP + H+ + D-Mannose 6-phosphate | cytosol | 2.7.1.1, 2.7.1.7 | k141_34_6 | -
Phosphomannomutase | D-Mannose 1-phosphate ⇌ D-Mannose 6-phosphate | cytosol | 5.4.2.8 | k141_158_27 or k141_34_60 or k141_3_4 or k141_64_30 | -
3-Methylbutanoyl-CoA:(acceptor) 2,3-oxidoreductase | Flavin adenine dinucleotide oxidized + Isovaleryl-CoA ⇌ 3-Methylbut-2-enoyl-CoA + Flavin adenine dinucleotide reduced | cytosol | 1.3.8.4, 1.3.8.7, 1.3.99.10 | - | -
Maltodextrin glucosidase (maltoheptaose) | H2O + Maltoheptaose → D-Glucose + Maltohexaose | cytosol | 3.2.1.20 | k141_114_46 or k141_162_10 | -
Maltodextrin glucosidase (maltohexaose) | H2O + Maltohexaose → D-Glucose + Maltopentaose | cytosol | 3.2.1.20 | k141_114_46 or k141_162_10 | -
Maltodextrin glucosidase (maltopentaose) | H2O + Maltopentaose → D-Glucose + Maltotetraose | cytosol | 3.2.1.20, 3.2.1.74 | k141_114_46 or k141_162_10 | -
Maltodextrin glucosidase (maltotetraose) | H2O + Maltotetraose → D-Glucose + Maltotriose | cytosol | - | k141_114_46 or k141_162_10 | -
Maltodextrin glucosidase (maltotriose) | H2O + Maltotriose → D-Glucose + Maltose | cytosol | 3.2.1.20 | k141_114_46 or k141_162_10 | -
Maltose trehalose isomerase | Trehalose ⇌ Maltose | cytosol | 5.4.99.16 | k141_114_11 or k141_133_16 or k141_162_10 | -
Methylmalonyl-CoA decarboxylase | H+ + (S)-Methylmalonyl-CoA → CO2 + Propanoyl-CoA | cytosol | 4.1.1.41, 4.1.1.9 | - | -
Propanoyl-CoA:NADP+ 2-oxidoreductase | Nicotinamide adenine dinucleotide phosphate + Propanoyl-CoA ⇌ H+ + Nicotinamide adenine dinucleotide phosphate - reduced + Propenoyl-CoA | cytosol | 1.3.1.-, 1.3.1.84 | k141_129_24 | -
Phosphate acetyltransferase | Phosphate + Propanoyl-CoA → Coenzyme A + Propanoyl phosphate | cytosol | 2.3.1.222, 2.3.1.8 | k141_129_7 | -
Propionate kinase | ADP + Propanoyl phosphate ⇌ ATP + Propionate (n-C3:0) | cytosol | 2.7.2.15 | k141_60_19 | -
2-Oxobutanoate formate lyase | 2-Oxobutanoate + Coenzyme A → Formate + Propanoyl-CoA | cytosol | 2.3.1.54 | k141_49_36 or k141_49_37 or (k141_49_36 and k141_49_37) | -
Phosphoglycolate phosphatase | 2-Phosphoglycolate + H2O → Glycolate + Phosphate | cytosol | 3.1.3.18 | k141_23_55 or k141_77_3 | -
Glycolate oxidase | Glycolate + Ubiquinone-8 → Glyoxylate + Ubiquinol-8 | cytosol | - | k141_111_33 | -
Glycolate oxidase | Glycolate + Menaquinone 8 → Glyoxylate + Menaquinol 8 | cytosol | - | k141_111_33 | -
Glycolate oxidase | 2-Demethylmenaquinone 8 + Glycolate → 2-Demethylmenaquinol 8 + Glyoxylate | cytosol | - | k141_111_33 | -
Propane-1,2-diol:NADP+ 1-oxidoreductase | H+ + D-Lactaldehyde + Nicotinamide adenine dinucleotide phosphate - reduced → (R)-Propane-1,2-diol + Nicotinamide adenine dinucleotide phosphate | cytosol | 1.1.1 | k141_49_117 or k141_67_25 | -
L-rhamnose isomerase | L-Rhamnose ⇌ L-Rhamnulose | cytosol | 5.3.1.14 | - | -
Rhamnulokinase | ATP + L-Rhamnulose → ADP + H+ + L-Rhamnulose 1-phosphate | cytosol | 2.7.1.5 | k141_180_10 | -
Sucrose hydrolyzing enzyme | H2O + Sucrose → D-Fructose + D-Glucose | cytosol | 2.4.1.10, 2.4.1.4, 2.4.1.9, 3.2.1.10, 3.2.1.20, 3.2.1.26, 3.2.1.48 | k141_114_11 or k141_134_12 or k141_162_10 | -
Trehalose-6-phosphate hydrolase | H2O + Alpha,alpha'-Trehalose 6-phosphate → D-Glucose 6-phosphate + D-Glucose | cytosol | 3.2.1.122, 3.2.1.93 | k141_133_16 or k141_162_10 | -
UDPglucose 4-epimerase | UDPglucose ⇌ UDPgalactose | cytosol | 5.1.3.2 | k141_157_4 or k141_167_11 | -
Uridine hydrolase | H2O + Uridine → D-Ribose + Uracil | cytosol | 3.2.2.3 | k141_86_4 | -
Xylose isomerase | D-Xylose ⇌ D-Xylulose | cytosol | 5.3.1.5 | - | -
Xylulokinase | ATP + D-Xylulose → ADP + H+ + D-Xylulose 5-phosphate | cytosol | 2.7.1.17 | k141_90_18 | -
Gamma-glutamyl-gamma aminobutyric acid dehydrogenase | Gamma-glutamyl-gamma-butyraldehyde + H2O + Nicotinamide adenine dinucleotide phosphate ⇌ Gamma-glutamyl-gamma aminobutyric acid + 2 H+ + Nicotinamide adenine dinucleotide phosphate - reduced | cytosol | 1.2.1.- | - | -
Gamma-glutamyl-gamma-aminobutyric acid hydrolase | Gamma-glutamyl-gamma aminobutyric acid + H2O → 4-Aminobutanoate + L-Glutamate | cytosol | 3.5.1.94 | k141_86_43 | -
Gamma glutamyl putrescine synthase | ATP + L-Glutamate + Putrescine → ADP + Gamma-glutamyl-putrescine + H+ + Phosphate | cytosol | 6.3.1.11 | k141_57_8 | -
Gamma glutamyl putrescine oxidase | Gamma-glutamyl-putrescine + H2O + O2 → Gamma-glutamyl-gamma-butyraldehyde + Hydrogen peroxide + Ammonium | cytosol | - | - | -